AGORA2 Salmonella enterica subsp enterica serovar Newport str CVM 21539: CoA synthesis
Organism: Salmonella enterica subsp enterica serovar Newport str CVM 21539
13 reactions and 12 genes.

1. ATP:Pantothenate 4-Phosphotransferase (r0578), EC 2.7.1.33
   ATP + pantetheine ⇌ ADP + H+ + Pantetheine 4-phosphate  (cytosol)
   Genes: 789644.3.2289_7.peg
   MetaNetX MNXR5843

2. Phosphopantetheine Adenylyltransferase (Ec 2.7.7.3) (PTPAT)
   ATP + H+ + Pantetheine 4-phosphate → Dephospho-CoA + Diphosphate  (cytosol)
   Genes: 789644.3.1432_15.peg
   MetaNetX MNXR4514

3. Dephospho Coenzyme A Kinase (DPCOAK), EC 2.7.1.24
   ATP + Dephospho-CoA → ADP + CoA + H+  (cytosol)
   Genes: 789644.3.1610_12.peg
   Rhea 18248; KEGG R00130; MetaNetX MNXR97762

4. 2 dehydropantoate formaldehyde lyase 3 methyl 2 oxobutanoate forming (2DHPL)
   2-Dehydropantoate ⇌ 3-methyl-2-oxobutanoate + formaldehyde  (cytosol)
   Genes: SEEN539_RS25975
   MetaNetX MNXR7147

5. 3-methyl-2-oxobutanoate hydroxymethyltransferase (MOHMT), EC 2.1.2.11
   3-methyl-2-oxobutanoate + H2O + 5,10-Methylenetetrahydrofolate → 2-Dehydropantoate + 5,6,7,8-Tetrahydrofolate  (cytosol)
   Genes: 789644.3.1563.peg
   MetaNetX MNXR3626

6. 2-dehydropantoate 2-reductase (DPR), EC 1.1.1.169
   2-Dehydropantoate + H+ + NADPH → NADP+ + (R)-Pantoate  (cytosol)
   Genes: 789644.3.3157.peg or 789644.3.4237.peg

7. pantothenate synthase (PANTS), EC 6.3.2.1
   beta-alanine + ATP + (R)-Pantoate → AMP + H+ + (R)-Pantothenate + Diphosphate  (cytosol)
   Genes: 789644.3.1564.peg
   MetaNetX MNXR4088

8. Pantothenate Kinase (PNTK), EC 2.7.1.33
   ATP + (R)-Pantothenate → D-4-Phosphopantothenate + ADP + H+  (cytosol)
   Genes: 789644.3.2289_7.peg
   Rhea 16376; KEGG R03018; MetaNetX MNXR103050

9. Phosphopantothenate-Cysteine Ligase (PPNCL3), EC 6.3.2.-, 6.3.2.5
   D-4-Phosphopantothenate + ATP + L-cysteine → N-((R)-4-Phosphopantothenoyl)-L-cysteine + AMP + H+ + Diphosphate  (cytosol)
   Genes: SEEN539_RS30535
   Rhea 25159; KEGG R04230; MetaNetX MNXR103120

10. Phosphopantothenoylcysteine Decarboxylase (PPCDC), EC 4.1.1.36
   N-((R)-4-Phosphopantothenoyl)-L-cysteine + H+ → CO2 + Pantetheine 4-phosphate  (cytosol)
   Genes: 789644.3.1427.peg
   Rhea 16796; KEGG R03269; MetaNetX MNXR103098

11. (R)-4-Phosphopantothenate:L-Cysteine Ligase Ec:6.3.2.5 (r0671)
   D-4-Phosphopantothenate + CTP + L-cysteine → N-((R)-4-Phosphopantothenoyl)-L-cysteine + CMP + H+ + Diphosphate  (cytosol)
   Genes: 789644.3.1427.peg
   MetaNetX MNXR4400

12. acyl-carrier protein synthase (ACPS1), EC 2.7.8.7
   apoprotein + CoA → acyl carrier protein + H+ + adenosine 3,5-bismonophosphate(4-)  (cytosol)
   Genes: SEEN539_RS43695
   MetaNetX MNXR81542

13. [acyl-carrier-protein] phosphodiesterase (ACPpds), EC 3.1.4.14
   acyl carrier protein + H2O → apoprotein + H+ + Pantetheine 4-phosphate  (cytosol)
   Genes: SEEN539_RS38840
   MetaNetX MNXR81549

Genes: SEEN539_RS25975, SEEN539_RS43695, SEEN539_RS38840, 789644.3.1610_12.peg, 789644.3.3157.peg, 789644.3.4237.peg, 789644.3.1563.peg, 789644.3.1564.peg, 789644.3.2289_7.peg, 789644.3.1427.peg, SEEN539_RS30535, 789644.3.1432_15.peg